Gut microbiome atlas model msp_0295: Phenylalanine metabolism
Organism: Desulfovibrio fairfieldensis (metagenomic species pangenome msp_0295)
8 reactions.
The model file names no subsystems; reactions are grouped by the subsystem or pathway that their identifiers have in BiGG, VMH, KEGG or MetaCyc, so a group may be only a fragment of its pathway.

1. acetaldehyde:NAD+ oxidoreductase (CoA-acetylating) (rxn00171), EC 1.2.1.10
   NAD + CoA + Acetaldehyde -> NADH + Acetyl-CoA + H+  (cytosol)

2. L-Phenylalanine:2-oxoglutarate aminotransferase (rxn00493), EC 2.6.1.1, 2.6.1.1, 2.6.1.9, 2.6.1.5, 2.6.1.57, 2.6.1.58, 2.6.1.9
   2-Oxoglutarate + L-Phenylalanine <-> L-Glutamate + Phenylpyruvate  (cytosol)

3. 4-hydroxy-2-oxopentanoate pyruvate-lyase (rxn00540), EC 4.1.3.39
   Pyruvate + Acetaldehyde <-> 4-Hydroxy-2-oxovalerate  (cytosol)

4. S-Adenosyl-L-methionine:caffeoyl-CoA 3-O-methyltransferase (rxn01426), EC 2.1.1.104
   S-Adenosyl-L-methionine + Caffeoyl-CoA -> S-Adenosyl-homocysteine + H+ + Feruloyl-CoA  (cytosol)

5. Phenylpropanoate:NAD+ delta2-oxidoreductase (rxn01610), EC 1.3.1.31
   NADH + H+ + (E)-Cinnamate -> NAD + Phenylpropanoate  (cytosol)

6. 2-phenylacetamide amidohydrolase (rxn01843), EC 3.5.1.4
   H2O + H+ + 2-Phenylacetamide <-> NH3 + PACT  (cytosol)

7. Phenylacetate:CoA ligase (rxn01842), EC 6.2.1.30
   ATP + CoA + PACT -> PPi + AMP + Phenylacetyl-CoA  (cytosol)

8. Phenethylamine:oxygen oxidoreductase (deaminating) (rxn01903), EC 1.4.3.21, 1.4.3.4, 1.4.3.6
   H2O + O2 + Phenethylamine -> NH3 + H2O2 + alpha-Tolualdehyde  (cytosol)